CoA synthesis in Streptococcus agalactiae LMG 14838
Subsystem of AGORA2 Streptococcus agalactiae LMG 14838, a genome-scale metabolic model of Streptococcus agalactiae LMG 14838, version 2.01. It holds 11 reactions and 14 genes.

1. acyl-carrier protein synthase, EC 2.7.8.7
   apoprotein + CoA => acyl carrier protein + H+ + adenosine 3,5-bismonophosphate(4-)  (cytosol)
   Genes: SAG0137_RS15450 or (WP_000448273.1 or SAG0137_RS15525)
   MetaNetX MNXR81542

2. Pantothenate Kinase, EC 2.7.1.33
   ATP + (R)-Pantothenate => D-4-Phosphopantothenate + ADP + H+  (cytosol)
   Genes: SAG0137_RS19200 or SAG0137_RS19200
   Rhea 16376; KEGG R03018; MetaNetX MNXR103050

3. Phosphopantothenate-Cysteine Ligase, EC 6.3.2.-, 6.3.2.5
   D-4-Phosphopantothenate + ATP + L-cysteine => N-((R)-4-Phosphopantothenoyl)-L-cysteine + AMP + H+ + Diphosphate  (cytosol)
   Genes: SAG0137_RS24070
   Rhea 25159; KEGG R04230; MetaNetX MNXR103120

4. Phosphopantothenoylcysteine Decarboxylase, EC 4.1.1.36
   N-((R)-4-Phosphopantothenoyl)-L-cysteine + H+ => CO2 + Pantetheine 4-phosphate  (cytosol)
   Genes: SAG0137_RS24070 and (SAG0137_RS24065 or WP_000595814.1)
   Rhea 16796; KEGG R03269; MetaNetX MNXR103098

5. Phosphopantetheine Adenylyltransferase (Ec 2.7.7.3)
   ATP + H+ + Pantetheine 4-phosphate => Dephospho-CoA + Diphosphate  (cytosol)
   Genes: WP_000161894.1 or SAG0137_RS13025
   MetaNetX MNXR4514

6. Dephospho Coenzyme A Kinase, EC 2.7.1.24
   ATP + Dephospho-CoA => ADP + CoA + H+  (cytosol)
   Genes: SAG0137_RS16340 or WP_000930248.1
   Rhea 18248; KEGG R00130; MetaNetX MNXR97762

7. ATP:Pantothenate 4-Phosphotransferase, EC 2.7.1.33
   ATP + pantetheine <=> ADP + H+ + Pantetheine 4-phosphate  (cytosol)
   Genes: SAG0137_RS19200
   MetaNetX MNXR5843

8. (R)-4-Phosphopantothenate:L-Cysteine Ligase Ec:6.3.2.5
   D-4-Phosphopantothenate + CTP + L-cysteine => N-((R)-4-Phosphopantothenoyl)-L-cysteine + CMP + H+ + Diphosphate  (cytosol)
   Genes: SAG0137_RS24070
   MetaNetX MNXR4400

9. 2 dehydropantoate formaldehyde lyase 3 methyl 2 oxobutanoate forming
   2-Dehydropantoate <=> 3-methyl-2-oxobutanoate + formaldehyde  (cytosol)
   Genes: SAG0137_RS18195
   MetaNetX MNXR7147

10. 3-methyl-2-oxobutanoate hydroxymethyltransferase, EC 2.1.2.11
   3-methyl-2-oxobutanoate + H2O + 5,10-Methylenetetrahydrofolate => 2-Dehydropantoate + 5,6,7,8-Tetrahydrofolate  (cytosol)
   Genes: SAG0137_RS18195
   MetaNetX MNXR3626

11. 2 dehydropantoate 2 reductase, EC 1.1.1.169
   2-Dehydropantoate + H+ + NADPH <=> NADP+ + (R)-Pantoate  (cytosol)
   Genes: (WP_000964162.1 or SAG0137_RS17010) or (SAG0137_RS17010 or WP_000964162.1)
   MetaNetX MNXR1788

Genes: SAG0137_RS18195, SAG0137_RS15450, WP_000448273.1, SAG0137_RS15525, SAG0137_RS16340, WP_000930248.1, WP_000964162.1, SAG0137_RS17010, SAG0137_RS19200, SAG0137_RS24070, SAG0137_RS24065, WP_000595814.1, WP_000161894.1, SAG0137_RS13025